A KEGG organism pathway
Organism: Streptococcus pyogenes MGAS1882 (serotype M59) (Prokaryotes > Bacteria > Bacilli > Streptococcus)
The steps and any description are KEGG's general ones. This genome's genes are matched to them by orthology.
Only part of this genome's gene assignments is listed here.

[Reactions]
di-trans,poly-cis-Undecaprenyl diphosphate => di-trans,poly-cis-Undecaprenyl phosphate. di-trans,poly-cis-Undecaprenyl diphosphate + H2O <=> di-trans,poly-cis-Undecaprenyl phosphate + Orthophosphate (R05627, EC 3.6.1.27). Catalysed by undecaprenyl-diphosphatase: bacA (MGAS1882_0264); undecaprenyl-diphosphatase: MGAS1882_0340.
D-Alanine + (DAG)1 (Glc)2 (GlcNAc)1 (Gro)2 (*)1 (P)2 => (Ala)1 (DAG)1 (Glc)2 (GlcNAc)1 (Gro)2 (*)1 (P)2. ATP + D-Alanine + G13185 <=> AMP + Diphosphate + G13186 (R12812, EC 6.1.1.13). Catalysed by D-alanine--poly(phosphoribitol) ligase subunit 1: dltA (MGAS1882_1007); membrane protein involved in D-alanine export: dltB (MGAS1882_1006); D-alanine transfer protein: dltD (MGAS1882_1004); D-alanine--poly(phosphoribitol) ligase subunit 2: dltC (MGAS1882_1005).
D-Alanine + (DAG)1 (Gal)2 (Glc)1 (Gro)2 (*)1 (P)2 => (Ala)1 (DAG)1 (Gal)2 (Glc)1 (Gro)2 (*)1 (P)2. ATP + D-Alanine + G13192 <=> AMP + Diphosphate + G13193 (R12904, EC 6.1.1.13). Catalysed by D-alanine--poly(phosphoribitol) ligase subunit 1: dltA; membrane protein involved in D-alanine export: dltB; D-alanine transfer protein: dltD; D-alanine--poly(phosphoribitol) ligase subunit 2: dltC.
UDP-N-acetyl-D-glucosamine + di-trans,poly-cis-Undecaprenyl phosphate => N-Acetyl-alpha-D-glucosaminyl-diphospho-ditrans,octacis-undecaprenol. UDP-N-acetyl-D-glucosamine + di-trans,poly-cis-Undecaprenyl phosphate <=> N-Acetyl-alpha-D-glucosaminyl-diphospho-ditrans,octacis-undecaprenol + UMP (R12859, EC 2.7.8.33). Catalysed by UDP-GlcNAc:undecaprenyl-phosphate/decaprenyl-phosphate GlcNAc-1-phosphate transferase: rfe (MGAS1882_0266).
D-Alanine + alpha-Glycosylated WTA => (Ala)1 (Glc)1 (GlcNAc)1 (Gro)2 (ManNAc)1 (*)1 (P)2 (PP-Und)1. ATP + D-Alanine + alpha-Glycosylated WTA <=> AMP + Diphosphate + G13180 (R12863, EC 6.1.1.13). Catalysed by D-alanine--poly(phosphoribitol) ligase subunit 1: dltA; membrane protein involved in D-alanine export: dltB; D-alanine transfer protein: dltD; D-alanine--poly(phosphoribitol) ligase subunit 2: dltC.
D-Alanine + beta-Glycosylated WTA => (Ala)1 (Glc)1 (GlcNAc)1 (Gro)1 (ManNAc)1 (Rib-ol)2 (*)1 (P)3 (PP-Und)1. ATP + D-Alanine + beta-Glycosylated WTA <=> AMP + Diphosphate + G13171 (R12867, EC 6.1.1.13). Catalysed by D-alanine--poly(phosphoribitol) ligase subunit 1: dltA; membrane protein involved in D-alanine export: dltB; D-alanine transfer protein: dltD; D-alanine--poly(phosphoribitol) ligase subunit 2: dltC.
D-Alanine + alpha-O-GlcNAcylated WTA => (Ala)1 (GlcNAc)2 (Gro)2 (ManNAc)1 (Rib-ol)1 (*)1 (P)3 (PP-Und)1. ATP + D-Alanine + alpha-O-GlcNAcylated WTA <=> AMP + Diphosphate + G13175 (R12871, EC 6.1.1.13). Catalysed by D-alanine--poly(phosphoribitol) ligase subunit 1: dltA; membrane protein involved in D-alanine export: dltB; D-alanine transfer protein: dltD; D-alanine--poly(phosphoribitol) ligase subunit 2: dltC.
D-Alanine + beta-O-GlcNAcylated WTA => (Ala)1 (GlcNAc)2 (Gro)2 (ManNAc)1 (Rib-ol)1 (*)1 (P)3 (PP-Und)1. ATP + D-Alanine + beta-O-GlcNAcylated WTA <=> AMP + Diphosphate + G13177 (R12873, EC 6.1.1.13). Catalysed by D-alanine--poly(phosphoribitol) ligase subunit 1: dltA; membrane protein involved in D-alanine export: dltB; D-alanine transfer protein: dltD; D-alanine--poly(phosphoribitol) ligase subunit 2: dltC.
D-Alanine + (GlcNAc)2 (Gro)2 (ManNAc)1 (Rib-ol)1 (*)1 (P)3 (PP-Und)1 => (Ala)1 (GlcNAc)2 (Gro)2 (ManNAc)1 (Rib-ol)1 (*)1 (P)3 (PP-Und)1. ATP + D-Alanine + G13178 <=> AMP + Diphosphate + G13179 (R12875, EC 6.1.1.13). Catalysed by D-alanine--poly(phosphoribitol) ligase subunit 1: dltA; membrane protein involved in D-alanine export: dltB; D-alanine transfer protein: dltD; D-alanine--poly(phosphoribitol) ligase subunit 2: dltC.
Phosphatidylglycerol + Glc2-DAG => GroP-Glc2DAG. Phosphatidylglycerol + Glc2-DAG <=> 1,2-Diacyl-sn-glycerol + GroP-Glc2DAG (R12900, EC 2.7.8.20). Catalysed by lipoteichoic acid synthase: MGAS1882_0646.
Phosphatidylglycerol + GroP-Glc2DAG => Polyglycerolphosphate lipoteichoic acid. n Phosphatidylglycerol + GroP-Glc2DAG <=> n 1,2-Diacyl-sn-glycerol + Polyglycerolphosphate lipoteichoic acid (R12901). Catalysed by lipoteichoic acid synthase: MGAS1882_0646.
Phosphatidylglycerol + GroP-Gal-Glc-DAG => Polyglycerolphosphate lipoteichoic acid. n Phosphatidylglycerol + GroP-Gal-Glc-DAG <=> n 1,2-Diacyl-sn-glycerol + Polyglycerolphosphate lipoteichoic acid (R12813). Catalysed by lipoteichoic acid synthase: MGAS1882_0646.

The pathway described above: Teichoic acid biosynthesis - Streptococcus pyogenes MGAS1882 (serotype M59)
KEGG pathway stx00552
Class: Metabolism > Glycan biosynthesis and metabolism
